A KEGG organism pathway
Organism: Drosophila persimilis (Eukaryotes > Animals > Insects > Diptera) (part 2 of 9)
Projected from a reference pathway through KEGG orthologs, so not all of it need apply to this organism.

[Reaction sequence 7]
(1) alpha-D-Glucose <=> alpha-D-Glucose 6-phosphate. ATP + alpha-D-Glucose <=> ADP + alpha-D-Glucose 6-phosphate (R01786, EC 2.7.1.1). Catalysed by hexokinase: 113567353, 6591196, 6591646, Hex-t1 (6591647), Hex-A (6599389). Alternatively: alpha-D-Glucose + ADP <=> alpha-D-Glucose 6-phosphate + AMP (R09085, EC 2.7.1.147). Catalysed by ADP-dependent glucokinase: 6595753.
(2) alpha-D-Glucose 6-phosphate <=> D-Fructose 6-phosphate. Reaction R13199 (Pgi), as in step 9 of reaction sequence 6.
(3) D-Fructose 6-phosphate <=> D-Fructose 1,6-bisphosphate. ATP + D-Fructose 6-phosphate <=> ADP + D-Fructose 1,6-bisphosphate (R00756, EC 2.7.1.11). Catalysed by 6-phosphofructokinase 1: Pfk (6593013).
(4) D-Fructose 1,6-bisphosphate <=> Glycerone phosphate + D-Glyceraldehyde 3-phosphate (R01068, EC 4.1.2.13). Catalysed by fructose-bisphosphate aldolase, class I: 6591652, Ald1 (6591913).
(5) Glycerone phosphate <=> D-Glyceraldehyde 3-phosphate. D-Glyceraldehyde 3-phosphate <=> Glycerone phosphate (R01015, EC 5.3.1.1). Catalysed by triosephosphate isomerase (TIM): Tpi (6595048).
(6) D-Glyceraldehyde 3-phosphate <=> 3-Phospho-D-glyceroyl phosphate. D-Glyceraldehyde 3-phosphate + Orthophosphate + NAD+ <=> 3-Phospho-D-glyceroyl phosphate + NADH + H+ (R01061, EC 1.2.1.12). Catalysed by glyceraldehyde 3-phosphate dehydrogenase (phosphorylating): 6590420, 6603448.
(7) 3-Phospho-D-glyceroyl phosphate <=> 3-Phospho-D-glycerate. ATP + 3-Phospho-D-glycerate <=> ADP + 3-Phospho-D-glyceroyl phosphate (R01512, EC 2.7.2.3). Catalysed by phosphoglycerate kinase: 6596373, Pgk (6596374).
(8) 3-Phospho-D-glycerate <=> 2-Phospho-D-glycerate. 2-Phospho-D-glycerate <=> 3-Phospho-D-glycerate (R01518, EC 5.4.2.11). Catalysed by 2,3-bisphosphoglycerate-dependent phosphoglycerate mutase: 6587448, 6587541, 6591579.
(9) 2-Phospho-D-glycerate <=> Phosphoenolpyruvate. 2-Phospho-D-glycerate <=> Phosphoenolpyruvate + H2O (R00658, EC 4.2.1.11). Catalysed by enolase 1/2/3: Eno (6589817).
(10) Phosphoenolpyruvate <=> Pyruvate. ATP + Pyruvate <=> ADP + Phosphoenolpyruvate (R00200, EC 2.7.1.40). Catalysed by pyruvate kinase: 6587625, 6587630, 6595770, 6601401, 6603376.

[Reaction sequence 8 (genes listed for only part of it)]
(1) 5-Phospho-alpha-D-ribose 1-diphosphate + L-Glutamine <=> 5-Phosphoribosylamine. 5-Phosphoribosylamine + Diphosphate + L-Glutamate <=> L-Glutamine + 5-Phospho-alpha-D-ribose 1-diphosphate + H2O (R01072, EC 2.4.2.14). Catalysed by amidophosphoribosyltransferase: 113566396, 6594164.
(2) 5-Phosphoribosylamine <=> 5'-Phosphoribosylglycinamide. ATP + 5-Phosphoribosylamine + Glycine <=> ADP + Orthophosphate + 5'-Phosphoribosylglycinamide (R04144, EC 6.3.4.13). Catalysed by phosphoribosylamine--glycine ligase / phosphoribosylglycinamide formyltransferase / phosphoribosylformylglycinamidine cyclo-ligase: Gart (6593684).
(3) 5'-Phosphoribosylglycinamide <=> 5'-Phosphoribosyl-N-formylglycinamide. 10-Formyltetrahydrofolate + 5'-Phosphoribosylglycinamide <=> Tetrahydrofolate + 5'-Phosphoribosyl-N-formylglycinamide (R04325, EC 2.1.2.2). Catalysed by phosphoribosylamine--glycine ligase / phosphoribosylglycinamide formyltransferase / phosphoribosylformylglycinamidine cyclo-ligase: Gart.
(4) 5'-Phosphoribosyl-N-formylglycinamide <=> 2-(Formamido)-N1-(5'-phosphoribosyl)acetamidine. ATP + 5'-Phosphoribosyl-N-formylglycinamide + L-Glutamine + H2O <=> ADP + Orthophosphate + 2-(Formamido)-N1-(5'-phosphoribosyl)acetamidine + L-Glutamate (R04463, EC 6.3.5.3). Catalysed by phosphoribosylformylglycinamidine synthase: 113565886, Pfas (6589624).
(5) 2-(Formamido)-N1-(5'-phosphoribosyl)acetamidine <=> Aminoimidazole ribotide. ATP + 2-(Formamido)-N1-(5'-phosphoribosyl)acetamidine <=> ADP + Orthophosphate + Aminoimidazole ribotide (R04208, EC 6.3.3.1). Catalysed by phosphoribosylamine--glycine ligase / phosphoribosylglycinamide formyltransferase / phosphoribosylformylglycinamidine cyclo-ligase: Gart.
(6) Aminoimidazole ribotide <=> 5-Carboxyamino-1-(5-phospho-D-ribosyl)imidazole. Reaction R07404. No gene is listed for this step.
(7) 5-Carboxyamino-1-(5-phospho-D-ribosyl)imidazole <=> 1-(5-Phospho-D-ribosyl)-5-amino-4-imidazolecarboxylate. Reaction R07405. No gene is listed for this step.
* Alternative to steps 6-7: Aminoimidazole ribotide <=> 1-(5-Phospho-D-ribosyl)-5-amino-4-imidazolecarboxylate. 1-(5-Phospho-D-ribosyl)-5-amino-4-imidazolecarboxylate <=> Aminoimidazole ribotide + CO2 (R04209, EC 4.1.1.21). Catalysed by phosphoribosylaminoimidazole carboxylase / phosphoribosylaminoimidazole-succinocarboxamide synthase: Paics (6599097).
(8) 1-(5-Phospho-D-ribosyl)-5-amino-4-imidazolecarboxylate <=> 1-(5'-Phosphoribosyl)-5-amino-4-(N-succinocarboxamide)-imidazole. ATP + 1-(5-Phospho-D-ribosyl)-5-amino-4-imidazolecarboxylate + L-Aspartate <=> ADP + Orthophosphate + 1-(5'-Phosphoribosyl)-5-amino-4-(N-succinocarboxamide)-imidazole (R04591, EC 6.3.2.6). Catalysed by phosphoribosylaminoimidazole carboxylase / phosphoribosylaminoimidazole-succinocarboxamide synthase: Paics.
(9) 1-(5'-Phosphoribosyl)-5-amino-4-(N-succinocarboxamide)-imidazole <=> 1-(5'-Phosphoribosyl)-5-amino-4-imidazolecarboxamide. 1-(5'-Phosphoribosyl)-5-amino-4-(N-succinocarboxamide)-imidazole <=> Fumarate + 1-(5'-Phosphoribosyl)-5-amino-4-imidazolecarboxamide (R04559, EC 4.3.2.2). Catalysed by adenylosuccinate lyase: Adsl (6587301).
(10) 1-(5'-Phosphoribosyl)-5-amino-4-imidazolecarboxamide <=> 1-(5'-Phosphoribosyl)-5-formamido-4-imidazolecarboxamide. 10-Formyltetrahydrofolate + 1-(5'-Phosphoribosyl)-5-amino-4-imidazolecarboxamide <=> Tetrahydrofolate + 1-(5'-Phosphoribosyl)-5-formamido-4-imidazolecarboxamide (R04560, EC 2.1.2.3). Catalysed by phosphoribosylaminoimidazolecarboxamide formyltransferase / IMP cyclohydrolase: 6587343.
(11) 1-(5'-Phosphoribosyl)-5-formamido-4-imidazolecarboxamide <=> IMP. IMP + H2O <=> 1-(5'-Phosphoribosyl)-5-formamido-4-imidazolecarboxamide (R01127, EC 3.5.4.10). Catalysed by phosphoribosylaminoimidazolecarboxamide formyltransferase / IMP cyclohydrolase: 6587343.

[Reaction sequence 9 (genes listed for only part of it)]
(1) L-Methionine <=> S-Adenosyl-L-methionine. Orthophosphate + Diphosphate + S-Adenosyl-L-methionine <=> ATP + L-Methionine + H2O (R00177, EC 2.5.1.6). Catalysed by S-adenosylmethionine synthetase: Sam-S (6595585).
(2) S-Adenosyl-L-methionine <=> S-Adenosylmethioninamine. S-Adenosyl-L-methionine + H+ <=> S-Adenosylmethioninamine + CO2 (R00178, EC 4.1.1.50). Catalysed by S-adenosylmethionine decarboxylase: SamDC (6589304).
(3) S-Adenosylmethioninamine <=> 5'-Methylthioadenosine. S-Adenosylmethioninamine + Putrescine <=> 5'-Methylthioadenosine + Spermidine (R01920, EC 2.5.1.16). Catalysed by spermidine synthase: SpdS (6591819).
(4) 5'-Methylthioadenosine <=> 5-Methylthio-D-ribose. Reaction R01401. No gene is listed for this step.
(5) 5-Methylthio-D-ribose <=> S-Methyl-5-thio-D-ribose 1-phosphate. Reaction R04143. No gene is listed for this step.
* Alternative to steps 4-5: 5'-Methylthioadenosine <=> S-Methyl-5-thio-D-ribose 1-phosphate. 5'-Methylthioadenosine + Orthophosphate <=> Adenine + S-Methyl-5-thio-D-ribose 1-phosphate (R01402, EC 2.4.2.28). Catalysed by 5'-methylthioadenosine phosphorylase: 6591087, 6591385.
(6) S-Methyl-5-thio-D-ribose 1-phosphate <=> S-Methyl-5-thio-D-ribulose 1-phosphate (R04420, EC 5.3.1.23). Catalysed by methylthioribose-1-phosphate isomerase: 6598669.
(7) S-Methyl-5-thio-D-ribulose 1-phosphate <=> 2,3-Diketo-5-methylthiopentyl-1-phosphate. S-Methyl-5-thio-D-ribulose 1-phosphate <=> 2,3-Diketo-5-methylthiopentyl-1-phosphate + H2O (R07392, EC 4.2.1.109). Catalysed by methylthioribulose-1-phosphate dehydratase: 6598519.
(8) 2,3-Diketo-5-methylthiopentyl-1-phosphate <=> 2-Hydroxy-3-keto-5-methylthiopentenyl-1-phosphate. Reaction R07393. No gene is listed for this step.
(9) 2-Hydroxy-3-keto-5-methylthiopentenyl-1-phosphate <=> 1,2-Dihydroxy-5-(methylthio)pent-1-en-3-one. Reaction R07394. No gene is listed for this step.
* Alternative to steps 8-9: 2,3-Diketo-5-methylthiopentyl-1-phosphate <=> 1,2-Dihydroxy-5-(methylthio)pent-1-en-3-one. 2,3-Diketo-5-methylthiopentyl-1-phosphate + H2O <=> 1,2-Dihydroxy-5-(methylthio)pent-1-en-3-one + Orthophosphate (R07395, EC 3.1.3.77). Catalysed by enolase-phosphatase E1: Enoph (6591810).
(10) 1,2-Dihydroxy-5-(methylthio)pent-1-en-3-one <=> 4-Methylthio-2-oxobutanoic acid. 1,2-Dihydroxy-5-(methylthio)pent-1-en-3-one + Oxygen <=> 4-Methylthio-2-oxobutanoic acid + Formate (R07364, EC 1.13.11.54). Catalysed by 1,2-dihydroxy-3-keto-5-methylthiopentene dioxygenase: Adi1 (6604026).
(11) 4-Methylthio-2-oxobutanoic acid <=> L-Methionine. 4-Methylthio-2-oxobutanoic acid + L-Glutamate <=> L-Methionine + 2-Oxoglutarate (R07396, EC 2.6.1.5). Catalysed by tyrosine aminotransferase: Tat (6599304).

[Reaction sequence 10]
(1) L-Leucine <=> 4-Methyl-2-oxopentanoate. L-Leucine + 2-Oxoglutarate <=> 4-Methyl-2-oxopentanoate + L-Glutamate (R01090, EC 2.6.1.42). Catalysed by branched-chain amino acid aminotransferase: Bcat (6600072).
(2) 4-Methyl-2-oxopentanoate + Enzyme N6-(lipoyl)lysine => [Dihydrolipoyllysine-residue (2-methylpropanoyl)transferase] S-(3-methylbutanoyl)dihydrolipoyllysine. 4-Methyl-2-oxopentanoate + Thiamin diphosphate <=> 3-Methyl-1-hydroxybutyl-ThPP + CO2 (R07601, EC 1.2.4.4). Catalysed by 2-oxoisovalerate dehydrogenase E1 component subunit alpha: BckdhA (6591427); 2-oxoisovalerate dehydrogenase E1 component subunit beta: BckdhB (6597984). Then: 3-Methyl-1-hydroxybutyl-ThPP + Enzyme N6-(lipoyl)lysine <=> [Dihydrolipoyllysine-residue (2-methylpropanoyl)transferase] S-(3-methylbutanoyl)dihydrolipoyllysine + Thiamin diphosphate (R07602, EC 1.2.4.4). Catalysed by 2-oxoisovalerate dehydrogenase E1 component subunit alpha: BckdhA; 2-oxoisovalerate dehydrogenase E1 component subunit beta: BckdhB.
(3) [Dihydrolipoyllysine-residue (2-methylpropanoyl)transferase] S-(3-methylbutanoyl)dihydrolipoyllysine <=> 3-Methylbutanoyl-CoA + Enzyme N6-(dihydrolipoyl)lysine. 3-Methylbutanoyl-CoA + Enzyme N6-(dihydrolipoyl)lysine <=> CoA + [Dihydrolipoyllysine-residue (2-methylpropanoyl)transferase] S-(3-methylbutanoyl)dihydrolipoyllysine (R04097, EC 2.3.1.168). Catalysed by 2-oxoisovalerate dehydrogenase E2 component (dihydrolipoyl transacylase): Dbct (6600400).
(4) Enzyme N6-(dihydrolipoyl)lysine <=> Enzyme N6-(lipoyl)lysine. Reaction R07618 (6598891), as in step 6 of reaction sequence 5.
(5) From the product of step 3: 3-Methylbutanoyl-CoA <=> 3-Methylcrotonyl-CoA. 3-Methylbutanoyl-CoA + FAD <=> 3-Methylcrotonyl-CoA + FADH2 (R04095, EC 1.3.8.4, 1.3.8.7). Catalysed by acyl-CoA dehydrogenase: Mcad; isovaleryl-CoA dehydrogenase: 6602478.
(6) 3-Methylcrotonyl-CoA <=> 3-Methylglutaconyl-CoA. ATP + 3-Methylcrotonyl-CoA + HCO3- <=> ADP + Orthophosphate + 3-Methylglutaconyl-CoA (R04138, EC 6.4.1.4). Catalysed by 3-methylcrotonyl-CoA carboxylase alpha subunit: Mccc1 (6587506); 3-methylcrotonyl-CoA carboxylase beta subunit: Mccc2 (6590276).
(7) 3-Methylglutaconyl-CoA <=> (S)-3-Hydroxy-3-methylglutaryl-CoA. (S)-3-Hydroxy-3-methylglutaryl-CoA <=> 3-Methylglutaconyl-CoA + H2O (R02085, EC 4.2.1.18). Catalysed by methylglutaconyl-CoA hydratase: 6590800.
(8) (S)-3-Hydroxy-3-methylglutaryl-CoA <=> Acetoacetate. (S)-3-Hydroxy-3-methylglutaryl-CoA <=> Acetyl-CoA + Acetoacetate (R01360, EC 4.1.3.4). Catalysed by hydroxymethylglutaryl-CoA lyase: 6593418.

[Reaction sequence 11]
(1) Oxaloacetate <=> Phosphoenolpyruvate. GTP + Oxaloacetate <=> GDP + Phosphoenolpyruvate + CO2 (R00431, EC 4.1.1.32). Catalysed by phosphoenolpyruvate carboxykinase (GTP): Pepck1 (6592331), Pepck2 (6592332). Alternatively: ITP + Oxaloacetate <=> IDP + Phosphoenolpyruvate + CO2 (R00726, EC 4.1.1.32). Catalysed by phosphoenolpyruvate carboxykinase (GTP): Pepck1, Pepck2.
(2) Phosphoenolpyruvate <=> 2-Phospho-D-glycerate. Reaction R00658 (Eno), as in step 9 of reaction sequence 7.
(3) 2-Phospho-D-glycerate <=> 3-Phospho-D-glycerate. Reaction R01518 (6587448, 6587541, 6591579), as in step 8 of reaction sequence 7.
(4) 3-Phospho-D-glycerate <=> 3-Phospho-D-glyceroyl phosphate. Reaction R01512 (6596373, Pgk), as in step 7 of reaction sequence 7.
(5) 3-Phospho-D-glyceroyl phosphate <=> D-Glyceraldehyde 3-phosphate. Reaction R01061 (6590420, 6603448), as in step 6 of reaction sequence 7.
(6) D-Glyceraldehyde 3-phosphate <=> Glycerone phosphate. Reaction R01015 (Tpi), as in step 5 of reaction sequence 7.
(7) Glycerone phosphate + D-Glyceraldehyde 3-phosphate <=> D-Fructose 1,6-bisphosphate. Reaction R01068 (6591652, Ald1), as in step 4 of reaction sequence 7.
(8) D-Fructose 1,6-bisphosphate <=> D-Fructose 6-phosphate. D-Fructose 1,6-bisphosphate + H2O <=> D-Fructose 6-phosphate + Orthophosphate (R00762, EC 3.1.3.11). Catalysed by fructose-1,6-bisphosphatase I: fbp (6593383).

[Reaction sequence 12]
(1) AMP <=> IMP. AMP + H2O <=> IMP + Ammonia (R00181, EC 3.5.4.6). Catalysed by AMP deaminase: 6599133.
(2) IMP <=> Inosine. IMP + H2O <=> Inosine + Orthophosphate (R01126, EC 3.1.3.5). Catalysed by 5'-nucleotidase: 6592983, Nt5b (6601747); 5'-nucleotidase: veil (113565072), 6591307, 6591309.
(3) From the substrate of step 1: AMP <=> Adenosine. AMP + H2O <=> Adenosine + Orthophosphate (R00183, EC 3.1.3.5). Catalysed by 5'-nucleotidase: 6592983, Nt5b; 5'-nucleotidase: veil, 6591307, 6591309.
(4) Adenosine <=> Inosine. Adenosine + H2O <=> Inosine + Ammonia (R01560, EC 3.5.4.4). Catalysed by adenosine deaminase CECR1: Adgf-C (6587430), Adgf-D (6587449), Adgf-E (6590727), Adgf-A2 (6596086), Adgf-B (6596088), Adgf-A (6604155).
(5) Inosine <=> Hypoxanthine. Inosine + Orthophosphate <=> Hypoxanthine + alpha-D-Ribose 1-phosphate (R01863, EC 2.4.2.1). Catalysed by purine-nucleoside phosphorylase: 6593023, 6601182.
(6) Hypoxanthine <=> Xanthine. Hypoxanthine + NAD+ + H2O <=> Xanthine + NADH + H+ (R01768, EC 1.17.1.4). Catalysed by xanthine dehydrogenase/oxidase: ry (6587207), 6590894, 6594489, 6594490, AOX2 (6594491), AOX3 (6594492), 6594493. Alternatively: Hypoxanthine + Oxygen + H2O <=> Xanthine + Hydrogen peroxide (R01769, EC 1.17.3.2). Catalysed by xanthine dehydrogenase/oxidase: ry, 6590894, 6594489, 6594490, AOX2, AOX3, 6594493.
(7) Xanthine <=> Urate. Xanthine + NAD+ + H2O <=> Urate + NADH + H+ (R02103, EC 1.17.1.4). Catalysed by xanthine dehydrogenase/oxidase: ry, 6590894, 6594489, 6594490, AOX2, AOX3, 6594493. Alternatively: Xanthine + H2O + Oxygen <=> Urate + Hydrogen peroxide (R02107, EC 1.17.3.2). Catalysed by xanthine dehydrogenase/oxidase: ry, 6590894, 6594489, 6594490, AOX2, AOX3, 6594493.

[Reaction sequence 13]
(1) ADP <=> dADP. dADP + Thioredoxin disulfide + H2O <=> Thioredoxin + ADP (R02017, EC 1.17.4.1). Catalysed by ribonucleoside-diphosphate reductase subunit M1: RnrL (6588723); ribonucleoside-diphosphate reductase subunit M2: RnrS (6602081).
(2) dADP <=> dATP. ATP + dADP <=> ADP + dATP (R01137, EC 2.7.4.6). Catalysed by nucleoside-diphosphate kinase: awd (6588256), nmdyn-D7 (6594318), 6595065, nmdyn-D6 (6598196).
(3) New starting compound: GDP <=> dGDP. dGDP + Thioredoxin disulfide + H2O <=> GDP + Thioredoxin (R02019, EC 1.17.4.1). Catalysed by ribonucleoside-diphosphate reductase subunit M1: RnrL; ribonucleoside-diphosphate reductase subunit M2: RnrS.
(4) dGDP <=> dGTP. ATP + dGDP <=> ADP + dGTP (R01857, EC 2.7.4.6). Catalysed by nucleoside-diphosphate kinase: awd, nmdyn-D7, 6595065, nmdyn-D6.
(5) New starting compound: CDP <=> dCDP. dCDP + Thioredoxin disulfide + H2O <=> Thioredoxin + CDP (R02024, EC 1.17.4.1). Catalysed by ribonucleoside-diphosphate reductase subunit M1: RnrL; ribonucleoside-diphosphate reductase subunit M2: RnrS.
(6) dCDP <=> dCTP. ATP + dCDP <=> ADP + dCTP (R02326, EC 2.7.4.6). Catalysed by nucleoside-diphosphate kinase: awd, nmdyn-D7, 6595065, nmdyn-D6.
(7) New starting compound: UDP <=> dUDP. dUDP + Thioredoxin disulfide + H2O <=> Thioredoxin + UDP (R02018, EC 1.17.4.1). Catalysed by ribonucleoside-diphosphate reductase subunit M1: RnrL; ribonucleoside-diphosphate reductase subunit M2: RnrS.
(8) dUDP <=> dUTP. ATP + dUDP <=> ADP + dUTP (R02331, EC 2.7.4.6). Catalysed by nucleoside-diphosphate kinase: awd, nmdyn-D7, 6595065, nmdyn-D6.

[Reaction sequence 14 (genes listed for only part of it)]
(1) UDP-glucose <=> UDP-glucuronate. UDP-glucose + H2O + 2 NAD+ <=> UDP-glucuronate + 2 NADH + 2 H+ (R00286, EC 1.1.1.22). Catalysed by UDPglucose 6-dehydrogenase: sgl (6603030).
(2) UDP-glucuronate <=> beta-D-Glucuronoside. UDP-glucuronate + ROH <=> UDP + beta-D-Glucuronoside (R01383, EC 2.4.1.17). Catalysed by glucuronosyltransferase: Ugt301D1 (113565648), 6588699, Ugt36F1 (6588738), 6588739, 6588740, 6588742, Ugt36A1 (6589028), Ugt37D1 (6589242), Ugt37E1 (6589243), Ugt37C2 (6589244), Ugt49B1 (6591137), Ugt49C1 (6591138), 6593808, 6593809, 6593810, Ugt35C1 (6594076), Ugt302K1 (6594473), 6594478, Ugt35A1 (6594480), Ugt304A1 (6594481), Ugt303A1 (6594482), Ugt317A1 (6595368), Ugt307A1 (6595462), Ugt316A1 (6601498).
(3) beta-D-Glucuronoside <=> D-Glucuronate. H2O + beta-D-Glucuronoside <=> D-Glucuronate + Alcohol (R01478, EC 3.2.1.31). Catalysed by beta-glucuronidase: 6601542, 6601543.
(4) D-Glucuronate <=> L-Gulonate. L-Gulonate + NADP+ <=> D-Glucuronate + NADPH + H+ (R01481, EC 1.1.1.2). Catalysed by alcohol dehydrogenase (NADP+): 6587327.
(5) L-Gulonate <=> 3-Dehydro-L-gulonate. L-Gulonate + NAD+ <=> 3-Dehydro-L-gulonate + NADH + H+ (R02640, EC 1.1.1.45). Catalysed by L-gulonate 3-dehydrogenase: Had2 (6590724), Had1 (6603093).
(6) 3-Dehydro-L-gulonate <=> L-Xylulose. Reaction R01905. No gene is listed for this step.
(7) L-Xylulose <=> Xylitol. Xylitol + NADP+ <=> L-Xylulose + NADPH + H+ (R01904, EC 1.1.1.10). Catalysed by L-xylulose reductase: 6603101.
(8) Xylitol <=> D-Xylulose. Xylitol + NAD+ <=> D-Xylulose + NADH + H+ (R01896, EC 1.1.1.14). Catalysed by L-iditol 2-dehydrogenase: Sodh1 (6591504), Sodh2 (6594023), 6594138.
(9) D-Xylulose <=> D-Xylulose 5-phosphate. ATP + D-Xylulose <=> ADP + D-Xylulose 5-phosphate (R01639, EC 2.7.1.17). Catalysed by xylulokinase: 6588569.

[Reaction sequence 15]
(1) (6Z,9Z,12Z,15Z,18Z,21Z)-Tetracosahexaenoyl-CoA => (2E,6Z,9Z,12Z,15Z,18Z,21Z)-Tetracosaheptaenoyl-CoA. (6Z,9Z,12Z,15Z,18Z,21Z)-Tetracosahexaenoyl-CoA + Oxygen <=> (2E,6Z,9Z,12Z,15Z,18Z,21Z)-Tetracosaheptaenoyl-CoA + Hydrogen peroxide (R07934, EC 1.3.3.6). Catalysed by acyl-CoA oxidase: ACOX1, Acox3, 6597954, 6600199, Acox57D-p, Acox57D-d.
(2) (2E,6Z,9Z,12Z,15Z,18Z,21Z)-Tetracosaheptaenoyl-CoA => (3R,6Z,9Z,12Z,15Z,18Z,21Z)-3-Hydroxytetracosahexaenoyl-CoA. (3R,6Z,9Z,12Z,15Z,18Z,21Z)-3-Hydroxytetracosahexaenoyl-CoA <=> (2E,6Z,9Z,12Z,15Z,18Z,21Z)-Tetracosaheptaenoyl-CoA + H2O (R07935, EC 4.2.1.119). Catalysed by (3R)-3-hydroxyacyl-CoA dehydrogenase / 3a,7a,12a-trihydroxy-5b-cholest-24-enoyl-CoA hydratase / enoyl-CoA hydratase 2: Mfe2 (6599365).
(3) (3R,6Z,9Z,12Z,15Z,18Z,21Z)-3-Hydroxytetracosahexaenoyl-CoA => (6Z,9Z,12Z,15Z,18Z,21Z)-3-Oxotetracosahexaenoyl-CoA. (3R,6Z,9Z,12Z,15Z,18Z,21Z)-3-Hydroxytetracosahexaenoyl-CoA + NAD+ <=> (6Z,9Z,12Z,15Z,18Z,21Z)-3-Oxotetracosahexaenoyl-CoA + NADH + H+ (R07936, EC 1.1.1.-). Catalysed by (3R)-3-hydroxyacyl-CoA dehydrogenase / 3a,7a,12a-trihydroxy-5b-cholest-24-enoyl-CoA hydratase / enoyl-CoA hydratase 2: Mfe2.
(4) (6Z,9Z,12Z,15Z,18Z,21Z)-3-Oxotetracosahexaenoyl-CoA => (4Z,7Z,10Z,13Z,16Z,19Z)-Docosahexaenoyl-CoA. (4Z,7Z,10Z,13Z,16Z,19Z)-Docosahexaenoyl-CoA + Acetyl-CoA <=> CoA + (6Z,9Z,12Z,15Z,18Z,21Z)-3-Oxotetracosahexaenoyl-CoA (R07937, EC 2.3.1.176). Catalysed by sterol carrier protein 2: 6588700, ScpX (6588702), 6588741.
(5) New starting compound: (6Z,9Z,12Z,15Z,18Z)-Tetracosapentaenoyl-CoA => (2E,6Z,9Z,12Z,15Z,18Z)-Tetracosahexaenoyl-CoA. (6Z,9Z,12Z,15Z,18Z)-Tetracosapentaenoyl-CoA + Oxygen <=> (2E,6Z,9Z,12Z,15Z,18Z)-Tetracosahexaenoyl-CoA + Hydrogen peroxide (R07950, EC 1.3.3.6). Catalysed by acyl-CoA oxidase: ACOX1, Acox3, 6597954, 6600199, Acox57D-p, Acox57D-d.
(6) (2E,6Z,9Z,12Z,15Z,18Z)-Tetracosahexaenoyl-CoA => (3R,6Z,9Z,12Z,15Z,18Z)-3-Hydroxytetracosapentaenoyl-CoA. (3R,6Z,9Z,12Z,15Z,18Z)-3-Hydroxytetracosapentaenoyl-CoA <=> (2E,6Z,9Z,12Z,15Z,18Z)-Tetracosahexaenoyl-CoA + H2O (R07951, EC 4.2.1.119). Catalysed by (3R)-3-hydroxyacyl-CoA dehydrogenase / 3a,7a,12a-trihydroxy-5b-cholest-24-enoyl-CoA hydratase / enoyl-CoA hydratase 2: Mfe2.
(7) (3R,6Z,9Z,12Z,15Z,18Z)-3-Hydroxytetracosapentaenoyl-CoA => (6Z,9Z,12Z,15Z,18Z)-3-Oxotetracosapentaenoyl-CoA. (3R,6Z,9Z,12Z,15Z,18Z)-3-Hydroxytetracosapentaenoyl-CoA + NAD+ <=> (6Z,9Z,12Z,15Z,18Z)-3-Oxotetracosapentaenoyl-CoA + NADH + H+ (R07952, EC 1.1.1.-). Catalysed by (3R)-3-hydroxyacyl-CoA dehydrogenase / 3a,7a,12a-trihydroxy-5b-cholest-24-enoyl-CoA hydratase / enoyl-CoA hydratase 2: Mfe2.
(8) (6Z,9Z,12Z,15Z,18Z)-3-Oxotetracosapentaenoyl-CoA => (4Z,7Z,10Z,13Z,16Z)-Docosapentaenoyl-CoA. (4Z,7Z,10Z,13Z,16Z)-Docosapentaenoyl-CoA + Acetyl-CoA <=> CoA + (6Z,9Z,12Z,15Z,18Z)-3-Oxotetracosapentaenoyl-CoA (R07953, EC 2.3.1.176). Catalysed by sterol carrier protein 2: 6588700, ScpX, 6588741.

[Reaction sequence 16]
(1) Glycine <=> 5-Aminolevulinate. Succinyl-CoA + Glycine <=> 5-Aminolevulinate + CoA + CO2 (R00830, EC 2.3.1.37). Catalysed by 5-aminolevulinate synthase: Alas (6590983).
(2) 5-Aminolevulinate <=> Porphobilinogen. 2 5-Aminolevulinate <=> Porphobilinogen + 2 H2O (R00036, EC 4.2.1.24). Catalysed by porphobilinogen synthase: 6596080.
(3) Porphobilinogen <=> Hydroxymethylbilane. 4 Porphobilinogen + H2O <=> Hydroxymethylbilane + 4 Ammonia (R00084, EC 2.5.1.61). Catalysed by hydroxymethylbilane synthase: l(3)02640 (6601029).
(4) Hydroxymethylbilane <=> Uroporphyrinogen III. Hydroxymethylbilane <=> Uroporphyrinogen III + H2O (R03165, EC 4.2.1.75). Catalysed by uroporphyrinogen-III synthase: Uros2 (6592109), Uros1 (6597300).
(5) Uroporphyrinogen III <=> Coproporphyrinogen III. Uroporphyrinogen III <=> Coproporphyrinogen III + 4 CO2 (R03197, EC 4.1.1.37). Catalysed by uroporphyrinogen decarboxylase: Urod (6592571).
(6) Coproporphyrinogen III <=> Protoporphyrinogen IX. Coproporphyrinogen III + Oxygen <=> Protoporphyrinogen IX + 2 CO2 + 2 H2O (R03220, EC 1.3.3.3). Catalysed by coproporphyrinogen III oxidase: Coprox (6593420).
(7) Protoporphyrinogen IX <=> Protoporphyrin. Protoporphyrinogen IX + 3 Oxygen <=> Protoporphyrin + 3 Hydrogen peroxide (R03222, EC 1.3.3.4). Catalysed by protoporphyrinogen/coproporphyrinogen III oxidase: Ppox (6594812).
(8) Protoporphyrin <=> Heme. Protoporphyrin + Fe2+ <=> Heme + 2 H+ (R00310, EC 4.98.1.1). Catalysed by protoporphyrin/coproporphyrin ferrochelatase: FeCH (6587634).

[Reaction sequence 17 (genes listed for only part of it)]
(1) 4-Hydroxybenzoate + all-trans-Polyprenyl diphosphate <=> 4-Hydroxy-3-polyprenylbenzoate. all-trans-Polyprenyl diphosphate + 4-Hydroxybenzoate <=> 4-Hydroxy-3-polyprenylbenzoate + Diphosphate (R05000, EC 2.5.1.39). Catalysed by 4-hydroxybenzoate polyprenyltransferase: Coq2 (6587994).
(2) 4-Hydroxy-3-polyprenylbenzoate <=> 3,4-Dihydroxy-5-polyprenylbenzoate. 4-Hydroxy-3-polyprenylbenzoate + 2 Reduced [2Fe-2S] ferredoxin + Oxygen + 2 H+ <=> 3,4-Dihydroxy-5-polyprenylbenzoate + 2 Oxidized [2Fe-2S] ferredoxin + H2O (R08770, EC 1.14.15.45). Catalysed by 4-hydroxy-3-polyprenylbenzoate 5-hydroxylase / 2-methoxy-6-polyprenylphenol 4-hydroxylase: Coq6 (6593707).
(3) 3,4-Dihydroxy-5-polyprenylbenzoate <=> 3-Methoxy-4-hydroxy-5-polyprenylbenzoate. 3,4-Dihydroxy-5-polyprenylbenzoate + S-Adenosyl-L-methionine <=> 3-Methoxy-4-hydroxy-5-polyprenylbenzoate + S-Adenosyl-L-homocysteine (R08771, EC 2.1.1.114). Catalysed by polyprenyldihydroxybenzoate methyltransferase / 3-demethylubiquinol 3-O-methyltransferase: Coq3 (6593399).
(4) 3-Methoxy-4-hydroxy-5-polyprenylbenzoate <=> 2-Polyprenyl-6-methoxyphenol. 3-Methoxy-4-hydroxy-5-polyprenylbenzoate <=> 2-Polyprenyl-6-methoxyphenol + CO2 (R08772, EC 4.1.1.130). Catalysed by 4-hydroxy-3-methoxy-5-polyprenylbenzoate decarboxylase: Coq4 (6601398).
(5) 2-Polyprenyl-6-methoxyphenol <=> 2-Methoxy-6-all-trans-polyprenyl-1,4-benzoquinol. 2-Polyprenyl-6-methoxyphenol + 2 Reduced [2Fe-2S] ferredoxin + Oxygen + 2 H+ <=> 2-Methoxy-6-all-trans-polyprenyl-1,4-benzoquinol + 2 Oxidized [2Fe-2S] ferredoxin + H2O (R13426, EC 1.14.15.46). Catalysed by 4-hydroxy-3-polyprenylbenzoate 5-hydroxylase / 2-methoxy-6-polyprenylphenol 4-hydroxylase: Coq6.
(6) 2-Methoxy-6-all-trans-polyprenyl-1,4-benzoquinol <=> 5-Methoxy-2-methyl-3-(all-trans-polyprenyl)benzene-1,4-diol. S-Adenosyl-L-methionine + 2-Methoxy-6-all-trans-polyprenyl-1,4-benzoquinol <=> S-Adenosyl-L-homocysteine + 5-Methoxy-2-methyl-3-(all-trans-polyprenyl)benzene-1,4-diol (R09737, EC 2.1.1.201). Catalysed by 2-methoxy-6-polyprenyl-1,4-benzoquinol methylase: Coq5 (6599313).
(7) 5-Methoxy-2-methyl-3-(all-trans-polyprenyl)benzene-1,4-diol => 2-Polyprenyl-3-methyl-6-methoxy-1,4-benzoquinone. Reaction R13456. No gene is listed for this step.
(8) 2-Polyprenyl-3-methyl-6-methoxy-1,4-benzoquinone <=> 2-Polyprenyl-3-methyl-5-hydroxy-6-methoxy-1,4-benzoquinone. 2-Polyprenyl-3-methyl-6-methoxy-1,4-benzoquinone + NADH + Oxygen <=> 2-Polyprenyl-3-methyl-5-hydroxy-6-methoxy-1,4-benzoquinone + NAD+ + H2O (R13408, EC 1.14.13.253). Catalysed by 3-demethoxyubiquinone 3-hydroxylase (NADH): Coq7 (6599934).
(9) 2-Polyprenyl-3-methyl-5-hydroxy-6-methoxy-1,4-benzoquinone <=> Ubiquinone. 2-Polyprenyl-3-methyl-5-hydroxy-6-methoxy-1,4-benzoquinone + S-Adenosyl-L-methionine <=> Ubiquinone + S-Adenosyl-L-homocysteine (R08781, EC 2.1.1.64). Catalysed by polyprenyldihydroxybenzoate methyltransferase / 3-demethylubiquinol 3-O-methyltransferase: Coq3.

[Reaction sequence 18]
(1) Propanoyl-CoA <=> Propenoyl-CoA. Electron-transferring flavoprotein + Propanoyl-CoA <=> Reduced electron-transferring flavoprotein + Propenoyl-CoA (R04432, EC 1.3.8.1). Catalysed by butyryl-CoA dehydrogenase: 6591392, Arc42. Alternatively: Propanoyl-CoA + Oxygen <=> Propenoyl-CoA + Hydrogen peroxide (R12356, EC 1.3.3.6). Catalysed by acyl-CoA oxidase: ACOX1, Acox3, 6597954, 6600199, Acox57D-p, Acox57D-d.
(2) Propenoyl-CoA <=> 3-Hydroxypropionyl-CoA. 3-Hydroxypropionyl-CoA <=> Propenoyl-CoA + H2O (R03045, EC 4.2.1.17). Catalysed by enoyl-CoA hydratase: Echs1; enoyl-CoA hydratase / long-chain 3-hydroxyacyl-CoA dehydrogenase: Mtpalpha.
(3) 3-Hydroxypropionyl-CoA <=> 3-Hydroxypropanoate. 3-Hydroxypropanoate + CoA <=> 3-Hydroxypropionyl-CoA + H2O (R03158, EC 3.1.2.4). Catalysed by 3-hydroxyisobutyryl-CoA hydrolase: Hibch (6594815).
(4) 3-Hydroxypropanoate <=> 3-Oxopropanoate. 3-Hydroxypropanoate + NAD+ <=> 3-Oxopropanoate + NADH + H+ (R01608, EC 1.1.1.59). Catalysed by 3-hydroxyisobutyrate/3-hydroxypropionate dehydrogenase: 6591227.
(5) 3-Oxopropanoate <=> Acetyl-CoA. 3-Oxopropanoate + CoA + NAD+ <=> Acetyl-CoA + CO2 + NADH + H+ (R00705, EC 1.2.1.18, 1.2.1.27). Catalysed by malonate-semialdehyde dehydrogenase (acetylating) / methylmalonate-semialdehyde dehydrogenase: 6598146. Alternatively: 3-Oxopropanoate + CoA + NADP+ <=> Acetyl-CoA + CO2 + NADPH + H+ (R00706, EC 1.2.1.18). Catalysed by malonate-semialdehyde dehydrogenase (acetylating) / methylmalonate-semialdehyde dehydrogenase: 6598146.

[Reaction sequence 19]
(1) Acetyl-CoA <=> Acetoacetyl-CoA. Reaction R00238 (Acat1, Acat2, yip2, Mtpbeta), as in step 28 of reaction sequence 2.
(2) Acetoacetyl-CoA + Acetyl-CoA <=> (S)-3-Hydroxy-3-methylglutaryl-CoA. (S)-3-Hydroxy-3-methylglutaryl-CoA + CoA <=> Acetyl-CoA + H2O + Acetoacetyl-CoA (R01978, EC 2.3.3.10). Catalysed by hydroxymethylglutaryl-CoA synthase: 6590096.
(3) (S)-3-Hydroxy-3-methylglutaryl-CoA <=> (R)-Mevalonate. (R)-Mevalonate + CoA + 2 NADP+ <=> (S)-3-Hydroxy-3-methylglutaryl-CoA + 2 NADPH + 2 H+ (R02082, EC 1.1.1.34). Catalysed by hydroxymethylglutaryl-CoA reductase (NADPH): Hmgcr (6587844).
(4) (R)-Mevalonate <=> (R)-5-Phosphomevalonate. ATP + (R)-Mevalonate <=> ADP + (R)-5-Phosphomevalonate (R02245, EC 2.7.1.36). Catalysed by mevalonate kinase: 6590390.
(5) (R)-5-Phosphomevalonate <=> (R)-5-Diphosphomevalonate. ATP + (R)-5-Phosphomevalonate <=> ADP + (R)-5-Diphosphomevalonate (R03245, EC 2.7.4.2). Catalysed by phosphomevalonate kinase: 6593985.
(6) (R)-5-Diphosphomevalonate <=> Isopentenyl diphosphate. ATP + (R)-5-Diphosphomevalonate <=> ADP + Orthophosphate + Isopentenyl diphosphate + CO2 (R01121, EC 4.1.1.33). Catalysed by diphosphomevalonate decarboxylase: Mvd (6603543).
(7) Isopentenyl diphosphate <=> Dimethylallyl diphosphate (R01123, EC 5.3.3.2). Catalysed by isopentenyl-diphosphate Delta-isomerase: Idi (6598797).

[Reaction sequence 20]
(1) Uracil <=> 5,6-Dihydrouracil. 5,6-Dihydrouracil + NADP+ <=> Uracil + NADPH + H+ (R00978, EC 1.3.1.2). Catalysed by dihydropyrimidine dehydrogenase (NADP+): su(r) (6599960).
(2) 5,6-Dihydrouracil <=> 3-Ureidopropionate. 5,6-Dihydrouracil + H2O <=> 3-Ureidopropionate (R02269, EC 3.5.2.2). Catalysed by dihydropyrimidinase: CRMP (6592057).
(3) 3-Ureidopropionate <=> beta-Alanine. 3-Ureidopropionate + H2O <=> beta-Alanine + CO2 + Ammonia (R00905, EC 3.5.1.6). Catalysed by beta-ureidopropionase: 113566122.
(4) New starting compound: Thymine <=> (R)-5,6-Dihydrothymine. (R)-5,6-Dihydrothymine + NADP+ <=> Thymine + NADPH + H+ (R01415, EC 1.3.1.2). Catalysed by dihydropyrimidine dehydrogenase (NADP+): su(r).
(5) (R)-5,6-Dihydrothymine <=> (R)-3-Ureidoisobutyrate. (R)-5,6-Dihydrothymine + H2O <=> (R)-3-Ureidoisobutyrate (R03055, EC 3.5.2.2). Catalysed by dihydropyrimidinase: CRMP.
(6) (R)-3-Ureidoisobutyrate <=> (R)-3-Amino-2-methylpropanoate. (R)-3-Ureidoisobutyrate + H2O <=> (R)-3-Amino-2-methylpropanoate + CO2 + Ammonia (R04666, EC 3.5.1.6). Catalysed by beta-ureidopropionase: 113566122.

[Reaction sequence 21]
(1) GTP <=> Formamidopyrimidine nucleoside triphosphate. GTP + H2O <=> Formamidopyrimidine nucleoside triphosphate (R00428, EC 3.5.4.16). Catalysed by GTP cyclohydrolase IA: Pu (6600830).
(2) Formamidopyrimidine nucleoside triphosphate <=> 2,5-Diaminopyrimidine nucleoside triphosphate. Formamidopyrimidine nucleoside triphosphate + H2O <=> 2,5-Diaminopyrimidine nucleoside triphosphate + Formate (R05046, EC 3.5.4.16). Catalysed by GTP cyclohydrolase IA: Pu.
(3) 2,5-Diaminopyrimidine nucleoside triphosphate <=> 2,5-Diamino-6-(5'-triphosphoryl-3',4'-trihydroxy-2'-oxopentyl)-amino-4-oxopyrimidine (R05048, EC 3.5.4.16). Catalysed by GTP cyclohydrolase IA: Pu.
(4) 2,5-Diamino-6-(5'-triphosphoryl-3',4'-trihydroxy-2'-oxopentyl)-amino-4-oxopyrimidine <=> 7,8-Dihydroneopterin 3'-triphosphate. 7,8-Dihydroneopterin 3'-triphosphate + H2O <=> 2,5-Diamino-6-(5'-triphosphoryl-3',4'-trihydroxy-2'-oxopentyl)-amino-4-oxopyrimidine (R04639, EC 3.5.4.16). Catalysed by GTP cyclohydrolase IA: Pu.
(5) 7,8-Dihydroneopterin 3'-triphosphate <=> 6-Pyruvoyltetrahydropterin. 7,8-Dihydroneopterin 3'-triphosphate <=> 6-Pyruvoyltetrahydropterin + Triphosphate (R04286, EC 4.2.3.12). Catalysed by 6-pyruvoyltetrahydropterin/6-carboxytetrahydropterin synthase: purple (6596555).

Name of this pathway: Metabolic pathways - Drosophila persimilis
KEGG pathway dpe01100
